One subsystem of 1496.3079.PATRIC.KEGGprot.bhi (csbl/cdifficile_diet_interactions), a genome-scale metabolic model of an organism or community that the file does not name: 39 reactions and 46 genes.
The model file names no subsystems; reactions are grouped by the subsystem or pathway that their identifiers have in BiGG, VMH, KEGG or MetaCyc, so a group may be only a fragment of its pathway.
Gene identifiers with a prefix, such as hcv:FTV88_2344, appear to be sequence matches in KEGG and can belong to other species.

1. Ferroxidase, Iron Ii:Oxygen Oxidoreductase, EC 1.16.3.1
   4 Fe2+ + O2 + 4 H+ <=> 4 fe3 + 2 H2O  (cytosol)
   Genes: hcv:FTV88_2344 or cdf:CD630_28650 or tep:TepRe1_0133 or saci:Sinac_7157

2. S-Adenosyl-L-methionine:precorrin-3B C17-methyltransferase, EC 2.1.1.131
   Precorrin 3B + S-Adenosyl-L-methionine <=> Precorrin 4 + S-Adenosyl-homocysteine + 2 H+  (cytosol)
   Genes: fgo:C4N16_00305 or cdc:CD196_3200

3. S-adenosyl-L-methionine:precorrin-4 C11 methyltransferase, EC 2.1.1.133
   Precorrin 4 + S-Adenosyl-L-methionine <=> Precorrin 5 + S-Adenosyl-homocysteine + H+  (cytosol)
   Genes: cdf:CD630_34260

4. Precorrin-4 C11-Methyltransferase, EC 2.1.1.133
   Cobalt-precorrin 4 + S-Adenosyl-L-methionine <=> Cobalt-precorrin 5 + S-Adenosyl-homocysteine  (cytosol)
   Genes: cdf:CD630_34260

5. precorrin-3B C17-methyltransferase, EC 2.1.1.131
   Cobalt-precorrin 3 + S-Adenosyl-L-methionine <=> Cobalt-precorrin 4 + S-Adenosyl-homocysteine + H+  (cytosol)
   Genes: fgo:C4N16_00305 or cdc:CD196_3200

6. S-Adenosyl-L-Methionine:Cobalt-Precorrin-5B (C1)-Methyltransferase, EC 2.1.1.195
   Cobalt-precorrin 5B + S-Adenosyl-L-methionine <=> Cobalt-precorrin 6 + S-Adenosyl-homocysteine + H+  (cytosol)
   Genes: fpa:FPR_29210 or fpr:FP2_02770 or pth:PTH_0951 or shi:Shel_21220 or cdf:CD630_34290

7. Uroporphyrinogen Methyltransferase, EC 2.1.1.107
   2 S-Adenosyl-L-methionine + UroporphyrinogenIII <=> 2 S-Adenosyl-homocysteine + H+ + Precorrin 2  (cytosol)
   Genes: cdf:CD630_34200

8. S-Adenosyl-L-methionine:uroporphyrin-III C-methyltransferase, EC 1.3.1.76
   Precorrin 2 + NAD <=> NADH + 2 H+ + Sirohydrochlorin  (cytosol)
   Genes: cdc:CD196_3194

9. Sirohydrochlorin Ferrochelatase, EC 4.99.1.4
   Sirohydrochlorin + Fe2+ <=> Siroheme + 2 H+  (cytosol)
   Genes: cdc:CD196_3194

10. Anaerobic Cobalt Chelatase, EC 4.99.1.3
   Co2+ + Sirohydrochlorin <=> Cobalt-precorrin 2 + 2 H+  (cytosol)
   Genes: cdf:CD630_34220 or kal:KALB_1452

11. precorrin-6A reductase, EC 1.3.1.54
   NADPH + 2 H+ + Cobalt-precorrin 6 <=> Cobalt-precorrin 6B + NADP  (cytosol)
   Genes: cdf:CD630_34230

12. Cobalt-Precorrin5A Hydrolase, EC 3.7.1.12
   H2O + Cobalt-precorrin 5 <=> H+ + Acetaldehyde + Cobalt-precorrin 5B  (cytosol)
   Genes: cdf:CD630_34250

13. Atp:Cob(I)Alamin Co-Beta-Adenosyltransferase, EC 2.5.1.17
   Cbl + ATP <=> Calomide + Triphosphate  (cytosol)
   Genes: cdf:CD630_19190

14. Cobs, EC 2.7.8.26
   alpha-Ribazole + Adenosylcobinamide-GDP <=> H+ + GMP + Calomide  (cytosol)
   Genes: cdf:CD630_34370

15. CobT, EC 2.4.2.21
   Dimethylbenzimidazole + Nicotinate ribonucleotide <=> alpha-Ribazole 5'-phosphate + H+ + Niacin  (cytosol)
   Genes: cdf:CD630_34390

16. alpha-ribazole 5-phosphate phosphatase, EC 3.1.3.73
   H2O + alpha-Ribazole 5'-phosphate => alpha-Ribazole + Phosphate  (cytosol)
   Genes: cdf:CD630_34360 or thep:DYI95_010310

17. adenosylcobyric acid synthase (glutamine-hydrolysing), EC 6.3.5.10
   Adenosyl cobyrinate diamide + 4 H2O + 4 ATP + 4 L-Glutamine <=> Adenosylcobyric acid + 4 ADP + 4 Phosphate + 4 L-Glutamate + 4 H+  (cytosol)
   Genes: cdf:CD630_34350

18. Cobyrinate:L-Glutamine Amido-Ligase (Adp-Forming), EC 6.3.5.11
   2 H2O + 2 ATP + 2 L-Glutamine + Cobyrinate <=> 2 ADP + 2 Phosphate + 2 L-Glutamate + 2 H+ + Cob(II)yrinate diamide  (cytosol)
   Genes: cdf:CD630_34340

19. rxn06887, EC 6.3.5.9
   2 H2O + 2 ATP + 2 L-Glutamine + Hydrogenobyrinate <=> 2 ADP + 2 Phosphate + 2 L-Glutamate + 2 H+ + Hydrogenobyrinate diamide  (cytosol)
   Genes: cdf:CD630_34340

20. Hydrogenobyrinic-Acid-A,C-Diamide:Cobalt Cobalt-Ligase (Adp-Forming), EC 6.6.1.2
   Co2+ + Hydrogenobyrinate diamide + H2O + ATP <=> Cob(II)yrinate diamide + ADP + Phosphate + 5 H+  (cytosol)
   Genes: ruk:A4V00_03225

21. Adenosylcobinamide-Phosphate Synthase, EC 6.3.1.10
   ATP + (R)-1-Aminopropan-2-yl phosphate + Adenosylcobyric acid <=> ADP + Phosphate + H+ + Adenosyl cobinamide phosphate  (cytosol)
   Genes: thv:ADU37_CDS17790 or cdc:CD196_3209

22. Adenosyl cobinamide phosphate guanyltransferase, EC 2.7.7.62
   Adenosyl cobinamide phosphate + GTP <=> Adenosylcobinamide-GDP + PPi  (cytosol)
   Genes: nid:NPIRD3C_0475 or cdf:CD630_34380

23. rxn04413, EC 2.7.1.156
   Adenosyl cobinamide + GTP <=> GDP + H+ + Adenosyl cobinamide phosphate  (cytosol)
   Genes: cdf:CD630_34380

24. Adenosyl cobinamide kinase, EC 2.7.1.156
   Adenosyl cobinamide + ATP <=> Adenosyl cobinamide phosphate + ADP + H+  (cytosol)
   Genes: cdf:CD630_34380

25. adenosylcobyric acid:(R)-1-aminopropan-2-ol ligase (ADP-forming), EC 6.3.1.10
   1-Aminopropan-2-ol + ATP + Adenosylcobyric acid <=> ADP + Phosphate + H+ + Adenosyl cobinamide  (cytosol)
   Genes: thv:ADU37_CDS17790 or cdc:CD196_3209

26. (S)-4-Amino-5-oxopentanoate 4,5-aminomutase, EC 5.4.3.8
   L-Glutamate1-semialdehyde <=> 5-Aminolevulinate  (cytosol)
   Genes: ncn:BZZ01_15460

27. 5-Aminolevulinate hydro-lyase(adding 5-aminolevulinate and, EC 4.2.1.24
   2 5-Aminolevulinate => Porphobilinogen + 2 H2O + H+  (cytosol)
   Genes: cdf:CD630_34190

28. (4-[2-carboxyethyl]-3-[carboxymethyl]pyrrol-2-yl)methyltransferase (hydrolysing), EC 2.5.1.61, 4.3.1.8
   H2O + 4 Porphobilinogen => 4 NH3 + Hydroxymethylbilane  (cytosol)
   Genes: cdc:CD196_3197

29. Hydroxymethylbilane hydro-lyase(cyclizing), EC 4.2.1.75
   Hydroxymethylbilane <=> UroporphyrinogenIII + H2O  (cytosol)
   Genes: ial:IALB_0540 or cdf:CD630_34200

30. Uroporphyrinogen Iii Decarboxylase, EC 4.1.1.37
   4 H+ + UroporphyrinogenIII => 4 CO2 + CoproporphyrinogenIII  (cytosol)
   Genes: cdf:CD630_17330

31. Coproporphyrinogen-Iii:S-Adenosyl-L-Methionine Oxidoreductase(Decarboxylating), EC 1.3.98.3, 1.3.99.22
   CoproporphyrinogenIII + 2 S-Adenosyl-L-methionine <=> ProtoporphyrinogenIX + 2 5'-Deoxyadenosine + 2 CO2 + 2 L-Methionine  (cytosol)
   Genes: dca:Desca_0473 or roc:HF520_03170 or hcv:FTV88_0524 or grl:LPB144_08830

32. protoporphyrinogen IX:menaquinone oxidoreductase, EC 1.3.5.3
   ProtoporphyrinogenIX + 3 mql7 <=> Protoporphyrin + 3 Menaquinol  (cytosol)
   Genes: cdf:CD630_16790 or mhaz:BHR79_08075

33. Magnesium-protoporphyrin IX chelatase, EC 6.6.1.1
   Mg + H2O + ATP + Protoporphyrin <=> Mg-protoporphyrin IX + ADP + Phosphate + 3 H+  (cytosol)
   Genes: cyb:CYB_0714

34. RXN-10642, EC 4.1.1.37
   UroporphyrinogenI + 4 H+ => CoproporphyrinogenI + 4 CO2  (cytosol)
   Genes: cdf:CD630_17330

35. threonine-phosphate synthase, EC 2.7.1.-, 2.7.1.177
   ATP + L-Threonine <=> ADP + H+ + L-Threonine phosphate  (cytosol)
   Genes: cdf:CD630_34310

36. L-threonine-O-3-phosphate carboxy-lyase, EC 4.1.1.81
   L-Threonine phosphate + H+ => (R)-1-Aminopropan-2-yl phosphate + CO2  (cytosol)
   Genes: cdf:CD630_34320 or cdc:CD196_2533

37. precorrin-8X methylmutase, EC 5.4.1.2, 5.4.99.60
   Cobalt-precorrin 8 <=> Cobyrinate + H+  (cytosol)
   Genes: cdf:CD630_34300

38. Precorrin 8X 11,12-methylmutase, EC 5.4.1.2, 5.4.99.61
   Precorrin 8 + 3 H+ <=> Hydrogenobyrinate  (cytosol)
   Genes: cdf:CD630_34300

39. precorrin-6Y:NADP+ oxidoreductase, EC 1.3.1.54
   Precorrin 6B + NADP <=> Precorrin 6A + NADPH + H+  (cytosol)
   Genes: cdf:CD630_34230

Genes: nid:NPIRD3C_0475, cdf:CD630_34380, ruk:A4V00_03225, cdf:CD630_34260, hcv:FTV88_2344, cdf:CD630_28650, tep:TepRe1_0133, saci:Sinac_7157, ial:IALB_0540, cdf:CD630_34200, fgo:C4N16_00305, cdc:CD196_3200, cdf:CD630_19190, cdc:CD196_3194, cdf:CD630_34370, cdf:CD630_34390, cdf:CD630_34190, cdf:CD630_34350, fpa:FPR_29210, fpr:FP2_02770, pth:PTH_0951, shi:Shel_21220, cdf:CD630_34290, dca:Desca_0473, roc:HF520_03170, hcv:FTV88_0524, grl:LPB144_08830, cdf:CD630_34320, cdc:CD196_2533, ncn:BZZ01_15460, cdf:CD630_34360, thep:DYI95_010310, cdc:CD196_3197, cdf:CD630_34250, cdf:CD630_34220, kal:KALB_1452, cdf:CD630_17330, cdf:CD630_34310, cdf:CD630_34300, cdf:CD630_34340, thv:ADU37_CDS17790, cdc:CD196_3209, cdf:CD630_16790, mhaz:BHR79_08075, cyb:CYB_0714, cdf:CD630_34230

Subsystem: Porphyrin and chlorophyll metabolism